One subsystem of H_sapiens_RECON1 (ankueken/SCC), a genome-scale metabolic model of an organism or community that the file does not name: 6 reactions and 4 genes.

1. Nad(p)h biliverdin reductase_k1, EC 1.3.1.24
   H+ [cytosol] + NADPH [cytosol] + Biliverdin [cytosol] + Enzyme_GPR_591 => Enzyme_GPR_591_complex
   Genes: 645_AT1 or 644_AT1

2. Nad(p)h biliverdin reductase_k1, EC 1.3.1.24
   Enzyme_GPR_591_complex => H+ [cytosol] + NADPH [cytosol] + Biliverdin [cytosol] + Enzyme_GPR_591
   Genes: 645_AT1 or 644_AT1

3. Nad(p)h biliverdin reductase_k2, EC 1.3.1.24
   Enzyme_GPR_591_complex => NADP+ [cytosol] + Bilirubin [cytosol] + Enzyme_GPR_591
   Genes: 645_AT1 or 644_AT1

4. Heme oxygenase 1_k1, EC 1.14.99.3
   3 O2 [cytosol] + 5 H+ [cytosol] + 3 NADPH [cytosol] + Protoheme [cytosol] + Enzyme_GPR_365 => Enzyme_GPR_365_complex
   Genes: 3162_AT1 or 3163_AT1

5. Heme oxygenase 1_k1, EC 1.14.99.3
   Enzyme_GPR_365_complex => 3 O2 [cytosol] + 5 H+ [cytosol] + 3 NADPH [cytosol] + Protoheme [cytosol] + Enzyme_GPR_365
   Genes: 3162_AT1 or 3163_AT1

6. Heme oxygenase 1_k2, EC 1.14.99.3
   Enzyme_GPR_365_complex => 3 H2O [cytosol] + 3 NADP+ [cytosol] + Biliverdin [cytosol] + Carbon monoxide [cytosol] + Fe2+ [cytosol] + Enzyme_GPR_365
   Genes: 3162_AT1 or 3163_AT1

Subsystem: Heme Degradation